ecYeastGEM_HiT (SysBioChalmers/workshops): Valine, leucine and isoleucine degradation
Organism: Saccharomyces cerevisiae S288C
63 reactions and 19 genes.

1. 2-oxo-4-methyl-3-carboxypentanoate decarboxylation (No1)
   (2S)-2-isopropyl-3-oxosuccinate + H+ + 2.2474e-07 prot_P47176 -> 4-methyl-2-oxopentanoate + CO2  (cytoplasm)
   Genes: BAT2 [YJR148W]

2. leucine transaminase (reversible) (No1)
   4-methyl-2-oxopentanoate + L-glutamate + 2.584e-07 prot_P47176 -> 2-oxoglutarate + L-leucine  (cytoplasm)
   Genes: BAT2 [YJR148W]

3. 4-aminobutyrate transaminase (No1)
   2-oxoglutarate + gamma-aminobutyrate + 1.8038e-05 prot_P17649 -> L-glutamate + succinic semialdehyde  (cytoplasm)
   Genes: UGA1 [YGR019W]

4. isoleucine transaminase (reversible) (No1)
   (S)-3-methyl-2-oxopentanoate + L-glutamate + 2.584e-07 prot_P47176 -> 2-oxoglutarate + L-isoleucine  (cytoplasm)
   Genes: BAT2 [YJR148W]

5. isoleucine transaminase (No1)
   2-oxoglutarate + L-isoleucine + 2.584e-07 prot_P47176 -> (S)-3-methyl-2-oxopentanoate + L-glutamate  (cytoplasm)
   Genes: BAT2 [YJR148W]

6. valine transaminase (reversible) (No1)
   3-methyl-2-oxobutanoate + L-glutamate + 2.584e-07 prot_P47176 -> 2-oxoglutarate + L-valine  (cytoplasm)
   Genes: BAT2 [YJR148W]

7. leucine transaminase (No1)
   2-oxoglutarate + L-leucine + 3.0933e-07 prot_P47176 -> 4-methyl-2-oxopentanoate + L-glutamate  (cytoplasm)
   Genes: BAT2 [YJR148W]

8. valine transaminase (No1)
   2-oxoglutarate + L-valine + 2.2474e-07 prot_P47176 -> 3-methyl-2-oxobutanoate + L-glutamate  (cytoplasm)
   Genes: BAT2 [YJR148W]

9. 2-oxo-4-methyl-3-carboxypentanoate decarboxylation (No1)
   (2S)-2-isopropyl-3-oxosuccinate [mitochondrion] + H+ [mitochondrion] + 2.2474e-07 prot_P38891 [cytoplasm] -> 4-methyl-2-oxopentanoate [mitochondrion] + CO2 [mitochondrion]
   Genes: BAT1 [YHR208W]

10. leucine transaminase (reversible) (No1)
   4-methyl-2-oxopentanoate [mitochondrion] + L-glutamate [mitochondrion] + 2.584e-07 prot_P38891 [cytoplasm] -> 2-oxoglutarate [mitochondrion] + L-leucine [mitochondrion]
   Genes: BAT1 [YHR208W]

11. isoleucine transaminase (No1)
   2-oxoglutarate [mitochondrion] + L-isoleucine [mitochondrion] + 2.584e-07 prot_P38891 [cytoplasm] -> (S)-3-methyl-2-oxopentanoate [mitochondrion] + L-glutamate [mitochondrion]
   Genes: BAT1 [YHR208W]

12. isoleucine transaminase (reversible) (No1)
   (S)-3-methyl-2-oxopentanoate [mitochondrion] + L-glutamate [mitochondrion] + 2.584e-07 prot_P38891 [cytoplasm] -> 2-oxoglutarate [mitochondrion] + L-isoleucine [mitochondrion]
   Genes: BAT1 [YHR208W]

13. leucine transaminase (No1)
   2-oxoglutarate [mitochondrion] + L-leucine [mitochondrion] + 3.0933e-07 prot_P38891 [cytoplasm] -> 4-methyl-2-oxopentanoate [mitochondrion] + L-glutamate [mitochondrion]
   Genes: BAT1 [YHR208W]

14. valine transaminase, mitochondiral (reversible) (No1)
   3-methyl-2-oxobutanoate [mitochondrion] + L-glutamate [mitochondrion] + 2.584e-07 prot_P38891 [cytoplasm] -> 2-oxoglutarate [mitochondrion] + L-valine [mitochondrion]
   Genes: BAT1 [YHR208W]

15. oxoglutarate dehydrogenase (lipoamide) (No1)
   2-oxoglutarate [mitochondrion] + H+ [mitochondrion] + lipoamide [mitochondrion] + 9.992e-06 prot_P09624 [cytoplasm] + 9.992e-06 prot_P19262 [cytoplasm] + 9.992e-06 prot_P20967 [cytoplasm] -> CO2 [mitochondrion] + S(8)-succinyldihydrolipoamide [mitochondrion]
   Genes: KGD2 [YDR148C] and LPD1 [YFL018C] and KGD1 [YIL125W]

16. oxoglutarate dehydrogenase (dihydrolipoamide S-succinyltransferase) (No1)
   CoA [mitochondrion] + S(8)-succinyldihydrolipoamide [mitochondrion] + 9.992e-06 prot_P09624 [cytoplasm] + 9.992e-06 prot_P19262 [cytoplasm] + 9.992e-06 prot_P20967 [cytoplasm] -> dihydrolipoamide [mitochondrion] + succinyl-CoA [mitochondrion]
   Genes: KGD2 [YDR148C] and LPD1 [YFL018C] and KGD1 [YIL125W]

17. glycine-cleavage complex (lipoamide) (arm)
   dihydrolipoamide + NAD -> pmet_r_0505  (mitochondrion)
   Genes: (GCV3 [YAL044C] and GCV1 [YDR019C] and LPD1 [YFL018C] and GCV2 [YMR189W]) or (KGD2 [YDR148C] and LPD1 [YFL018C] and KGD1 [YIL125W])

18. glycine-cleavage complex (lipoamide) (No1)
   3.0899e-07 prot_P09624 [cytoplasm] + 3.0899e-07 prot_P39726 [cytoplasm] + 3.0899e-07 prot_P48015 [cytoplasm] + 3.0899e-07 prot_P49095 [cytoplasm] + pmet_r_0505 [mitochondrion] -> H+ [mitochondrion] + lipoamide [mitochondrion] + NADH [mitochondrion]
   Genes: GCV3 [YAL044C] and GCV1 [YDR019C] and LPD1 [YFL018C] and GCV2 [YMR189W]

19. glycine-cleavage complex (lipoamide) (No1)
   H+ [mitochondrion] + L-glycine [mitochondrion] + lipoamide [mitochondrion] + 4.2801e-07 prot_P09624 [cytoplasm] + 4.2801e-07 prot_P39726 [cytoplasm] + 4.2801e-07 prot_P48015 [cytoplasm] + 4.2801e-07 prot_P49095 [cytoplasm] -> CO2 [mitochondrion] + S(8)-aminomethyldihydrolipoamide [mitochondrion]
   Genes: GCV3 [YAL044C] and GCV1 [YDR019C] and LPD1 [YFL018C] and GCV2 [YMR189W]

20. glycine-cleavage system (lipoamide) (No1)
   S(8)-aminomethyldihydrolipoamide [mitochondrion] + THF [mitochondrion] + 1.6898e-07 prot_P09624 [cytoplasm] + 1.6898e-07 prot_P39726 [cytoplasm] + 1.6898e-07 prot_P48015 [cytoplasm] + 1.6898e-07 prot_P49095 [cytoplasm] -> 5,10-methylenetetrahydrofolate [mitochondrion] + ammonium [mitochondrion] + dihydrolipoamide [mitochondrion]
   Genes: GCV3 [YAL044C] and GCV1 [YDR019C] and LPD1 [YFL018C] and GCV2 [YMR189W]

21. glycine-cleavage complex (lipoamide) (No2)
   9.992e-06 prot_P09624 [cytoplasm] + pmet_r_0505 [mitochondrion] + 9.992e-06 prot_P19262 [cytoplasm] + 9.992e-06 prot_P20967 [cytoplasm] -> H+ [mitochondrion] + lipoamide [mitochondrion] + NADH [mitochondrion]
   Genes: KGD2 [YDR148C] and LPD1 [YFL018C] and KGD1 [YIL125W]

22. valine transaminase, mitochondiral (No1)
   2-oxoglutarate [mitochondrion] + L-valine [mitochondrion] + 2.2474e-07 prot_P38891 [cytoplasm] -> 3-methyl-2-oxobutanoate [mitochondrion] + L-glutamate [mitochondrion]
   Genes: BAT1 [YHR208W]

23. acetyl-CoA C-acyltransferase (palmitoyl-CoA) (No1)
   3-oxooctadecanoyl-CoA [peroxisome] + CoA [peroxisome] + 1.8769e-05 prot_P27796 [cytoplasm] -> acetyl-CoA [peroxisome] + palmitoyl-CoA [peroxisome]
   Genes: POT1 [YIL160C]

24. acetyl-CoA C-acyltransferase (tetracosanoyl-CoA) (No1)
   3-oxohexacosanoyl-CoA [peroxisome] + CoA [peroxisome] + 1.8769e-05 prot_P27796 [cytoplasm] -> acetyl-CoA [peroxisome] + tetracosanoyl-CoA [peroxisome]
   Genes: POT1 [YIL160C]

25. acetyl-CoA C-acyltransferase (myristoyl-CoA) (No1)
   3-oxopalmitoyl-CoA [peroxisome] + CoA [peroxisome] + 1.8769e-05 prot_P27796 [cytoplasm] -> acetyl-CoA [peroxisome] + myristoyl-CoA [peroxisome]
   Genes: POT1 [YIL160C]

26. acetyl-CoA C-acyltransferase (lauroyl-CoA) (No1)
   3-oxotetradecanoyl-CoA [peroxisome] + CoA [peroxisome] + 1.8769e-05 prot_P27796 [cytoplasm] -> acetyl-CoA [peroxisome] + lauroyl-CoA [peroxisome]
   Genes: POT1 [YIL160C]

27. acetyl-CoA C-acyltransferase (octanoyl-CoA) (No1)
   3-oxodecanoyl-CoA [peroxisome] + CoA [peroxisome] + 1.8769e-05 prot_P27796 [cytoplasm] -> acetyl-CoA [peroxisome] + octanoyl-CoA [peroxisome]
   Genes: POT1 [YIL160C]

28. acetyl-CoA C-acyltransferase (decanoyl-CoA) (No1)
   3-oxolauroyl-CoA [peroxisome] + CoA [peroxisome] + 1.8769e-05 prot_P27796 [cytoplasm] -> acetyl-CoA [peroxisome] + decanoyl-CoA [peroxisome]
   Genes: POT1 [YIL160C]

29. aldehyde dehydrogenase (acetaldehyde, NADP) (No1)
   acetaldehyde + H2O + NADP(+) + 1.2626e-05 prot_P54115 -> acetate + 2 H+ + NADPH  (cytoplasm)
   Genes: ALD6 [YPL061W]

30. aldehyde dehydrogenase (acetylaldehyde, NAD) (No1)
   acetaldehyde [mitochondrion] + H2O [mitochondrion] + NAD [mitochondrion] + 7.7375e-06 prot_P46367 [cytoplasm] -> acetate [mitochondrion] + 2 H+ [mitochondrion] + NADH [mitochondrion]
   Genes: ALD4 [YOR374W]

31. aldehyde dehydrogenase (acetylaldehyde, NADP) (arm)
   acetaldehyde + H2O + NADP(+) -> pmet_r_0175  (mitochondrion)
   Genes: ALD5 [YER073W] or ALD4 [YOR374W]

32. aldehyde dehydrogenase (acetylaldehyde, NADP) (No1)
   pmet_r_0175 [mitochondrion] + 7.7375e-06 prot_P40047 [cytoplasm] -> acetate [mitochondrion] + 2 H+ [mitochondrion] + NADPH [mitochondrion]
   Genes: ALD5 [YER073W]

33. aldehyde dehydrogenase (acetylaldehyde, NADP) (No2)
   7.7375e-06 prot_P46367 [cytoplasm] + pmet_r_0175 [mitochondrion] -> acetate [mitochondrion] + 2 H+ [mitochondrion] + NADPH [mitochondrion]
   Genes: ALD4 [YOR374W]

34. aldehyde dehydrogenase (indole-3-acetaldehyde, NAD) (No1)
   H2O [mitochondrion] + indol-3-ylacetaldehyde [mitochondrion] + NAD [mitochondrion] + 3.9085e-06 prot_P46367 [cytoplasm] -> 2 H+ [mitochondrion] + indole-3-acetate [mitochondrion] + NADH [mitochondrion]
   Genes: ALD4 [YOR374W]

35. aldehyde dehydrogenase (indole-3-acetaldehyde, NADP) (No1)
   H2O + indol-3-ylacetaldehyde + NADP(+) + 1.2626e-05 prot_P54115 -> 2 H+ + indole-3-acetate + NADPH  (cytoplasm)
   Genes: ALD6 [YPL061W]

36. aldehyde dehydrogenase (indole-3-acetaldehyde, NADP) (arm)
   H2O + indol-3-ylacetaldehyde + NADP(+) -> pmet_r_0178  (mitochondrion)
   Genes: ALD5 [YER073W] or ALD4 [YOR374W]

37. aldehyde dehydrogenase (indole-3-acetaldehyde, NADP) (No1)
   3.9085e-06 prot_P40047 [cytoplasm] + pmet_r_0178 [mitochondrion] -> 2 H+ [mitochondrion] + indole-3-acetate [mitochondrion] + NADPH [mitochondrion]
   Genes: ALD5 [YER073W]

38. aldehyde dehydrogenase (indole-3-acetaldehyde, NADP) (No2)
   3.9085e-06 prot_P46367 [cytoplasm] + pmet_r_0178 [mitochondrion] -> 2 H+ [mitochondrion] + indole-3-acetate [mitochondrion] + NADPH [mitochondrion]
   Genes: ALD4 [YOR374W]

39. Aminobutyraldehyde dehydrogenase (No1)
   4-aminobutanal [mitochondrion] + H2O [mitochondrion] + NAD [mitochondrion] + 3.9085e-06 prot_P46367 [cytoplasm] -> gamma-aminobutyrate [mitochondrion] + 2 H+ [mitochondrion] + NADH [mitochondrion]
   Genes: ALD4 [YOR374W]

40. glycine cleavage system (No1)
   L-glycine [mitochondrion] + NAD [mitochondrion] + THF [mitochondrion] + 1.6898e-07 prot_P09624 [cytoplasm] + 1.6898e-07 prot_P39726 [cytoplasm] + 1.6898e-07 prot_P48015 [cytoplasm] + 1.6898e-07 prot_P49095 [cytoplasm] -> 5,10-methylenetetrahydrofolate [mitochondrion] + ammonium [mitochondrion] + CO2 [mitochondrion] + NADH [mitochondrion]
   Genes: GCV3 [YAL044C] and GCV1 [YDR019C] and LPD1 [YFL018C] and GCV2 [YMR189W]

41. pyruvate dehydrogenase (No1)
   CoA [mitochondrion] + NAD [mitochondrion] + pyruvate [mitochondrion] + 3.9739e-06 prot_P09624 [cytoplasm] + 3.9739e-06 prot_P12695 [cytoplasm] + 3.9739e-06 prot_P16387 [cytoplasm] + 3.9739e-06 prot_P16451 [cytoplasm] + 3.9739e-06 prot_P32473 [cytoplasm] -> acetyl-CoA [mitochondrion] + CO2 [mitochondrion] + NADH [mitochondrion]
   Genes: PDB1 [YBR221C] and PDA1 [YER178W] and LPD1 [YFL018C] and PDX1 [YGR193C] and LAT1 [YNL071W]

42. acetyl-CoA C-acetyltransferase (No1)
   2 acetyl-CoA [mitochondrion] + 3.0864e-07 prot_P41338 [cytoplasm] -> acetoacetyl-CoA [mitochondrion] + CoA [mitochondrion]
   Genes: ERG10 [YPL028W]

43. hydroxymethylglutaryl CoA synthase (No1)
   acetoacetyl-CoA [mitochondrion] + acetyl-CoA [mitochondrion] + H2O [mitochondrion] + 0.00066934 prot_P54839 [cytoplasm] -> 3-hydroxy-3-methylglutaryl-CoA [mitochondrion] + CoA [mitochondrion] + H+ [mitochondrion]
   Genes: ERG13 [YML126C]

44. acetyl-CoA C-acetyltransferase (reversible) (No1)
   acetoacetyl-CoA [mitochondrion] + CoA [mitochondrion] + 5.5556e-11 prot_P41338 [cytoplasm] -> 2 acetyl-CoA [mitochondrion]
   Genes: ERG10 [YPL028W]

45. tetrahydrofolate aminomethyltransferase (No1)
   5,10-methenyl-THF [mitochondrion] + H2O [mitochondrion] + 1.6898e-07 prot_P09624 [cytoplasm] + 1.6898e-07 prot_P39726 [cytoplasm] + 1.6898e-07 prot_P48015 [cytoplasm] + 1.6898e-07 prot_P49095 [cytoplasm] -> 5-formyltetrahydrofolic acid [mitochondrion] + H+ [mitochondrion]
   Genes: GCV3 [YAL044C] and GCV1 [YDR019C] and LPD1 [YFL018C] and GCV2 [YMR189W]

46. acetyl-CoA C-acyltransferase (acetyl-CoA) (No1)
   CoA [peroxisome] + acetoacetyl-CoA [peroxisome] + 1.8769e-05 prot_P27796 [cytoplasm] -> 2 acetyl-CoA [peroxisome]
   Genes: POT1 [YIL160C]

47. acetyl-CoA C-acyltransferase (butanoyl-CoA) (No1)
   CoA [peroxisome] + 3-oxohexanoyl-CoA [peroxisome] + 1.8769e-05 prot_P27796 [cytoplasm] -> acetyl-CoA [peroxisome] + butanoyl-CoA [peroxisome]
   Genes: POT1 [YIL160C]

48. acetyl-CoA C-acyltransferase (hexanoyl-CoA) (No1)
   CoA [peroxisome] + 3-oxooctanoyl-CoA [peroxisome] + 1.8769e-05 prot_P27796 [cytoplasm] -> acetyl-CoA [peroxisome] + hexanoyl-CoA [peroxisome]
   Genes: POT1 [YIL160C]

49. acetyl-CoA C-acyltransferase (stearoyl-CoA) (No1)
   CoA [peroxisome] + 3-oxoicosanoyl-CoA [peroxisome] + 1.8769e-05 prot_P27796 [cytoplasm] -> acetyl-CoA [peroxisome] + stearoyl-CoA [peroxisome]
   Genes: POT1 [YIL160C]

50. acetyl-CoA C-acyltransferase (icosanoyl-CoA) (No1)
   CoA [peroxisome] + 3-oxodocosanoyl-CoA [peroxisome] + 1.8769e-05 prot_P27796 [cytoplasm] -> acetyl-CoA [peroxisome] + icosanoyl-CoA [peroxisome]
   Genes: POT1 [YIL160C]

51. acetyl-CoA C-acyltransferase (docosanoyl-CoA) (No1)
   CoA [peroxisome] + 3-oxotetracosanoyl-CoA [peroxisome] + 1.8769e-05 prot_P27796 [cytoplasm] -> acetyl-CoA [peroxisome] + docosanoyl-CoA [peroxisome]
   Genes: POT1 [YIL160C]

52. acetyl-CoA C-acyltransferase (cis-tetradec-7-enoyl-CoA) (No1)
   CoA [peroxisome] + 3-oxo-cis-hexadec-9-enoyl-CoA [peroxisome] + 1.8769e-05 prot_P27796 [cytoplasm] -> acetyl-CoA [peroxisome] + cis-tetradec-7-enoyl-CoA [peroxisome]
   Genes: POT1 [YIL160C]

53. acetyl-CoA C-acyltransferase (cis-dodec-5-enoyl-CoA) (No1)
   CoA [peroxisome] + 3-oxo-cis-tetradec-7-enoyl-CoA [peroxisome] + 1.8769e-05 prot_P27796 [cytoplasm] -> acetyl-CoA [peroxisome] + cis-dodec-5-enoyl-CoA [peroxisome]
   Genes: POT1 [YIL160C]

54. acetyl-CoA C-acyltransferase (cis-dec-3-enoyl-CoA) (No1)
   CoA [peroxisome] + 3-oxo-cis-dodec-5-enoyl-CoA [peroxisome] + 1.8769e-05 prot_P27796 [cytoplasm] -> acetyl-CoA [peroxisome] + cis-dec-3-enoyl-CoA [peroxisome]
   Genes: POT1 [YIL160C]

55. acetyl-CoA C-acyltransferase (cis-hexadec-7-enoyl-CoA) (No1)
   CoA [peroxisome] + 3-oxo-cis-octadec-9-enoyl-CoA [peroxisome] + 1.8769e-05 prot_P27796 [cytoplasm] -> acetyl-CoA [peroxisome] + cis-hexadec-7-enoyl-CoA [peroxisome]
   Genes: POT1 [YIL160C]

56. acetyl-CoA C-acyltransferase (cis-tetradec-5-enoyl-CoA) (No1)
   CoA [peroxisome] + 3-oxo-cis-hexadec-7-enoyl-CoA [peroxisome] + 1.8769e-05 prot_P27796 [cytoplasm] -> acetyl-CoA [peroxisome] + cis-tetradec-5-enoyl-CoA [peroxisome]
   Genes: POT1 [YIL160C]

57. acetyl-CoA C-acyltransferase (cis-dodec-3-enoyl-CoA) (No1)
   CoA [peroxisome] + 3-oxo-cis-tetradec-5-enoyl-CoA [peroxisome] + 1.8769e-05 prot_P27796 [cytoplasm] -> acetyl-CoA [peroxisome] + cis-dodec-3-enoyl-CoA [peroxisome]
   Genes: POT1 [YIL160C]

58. acetyl-CoA C-acetyltransferase (No1)
   2 acetyl-CoA + 3.0864e-07 prot_P41338 -> acetoacetyl-CoA + CoA  (cytoplasm)
   Genes: ERG10 [YPL028W]

59. hydroxymethylglutaryl CoA synthase (No1)
   acetoacetyl-CoA + acetyl-CoA + H2O + 0.00066934 prot_P54839 -> 3-hydroxy-3-methylglutaryl-CoA + CoA + H+  (cytoplasm)
   Genes: ERG13 [YML126C]

60. acetyl-CoA C-acetyltransferase (reversible) (No1)
   acetoacetyl-CoA + CoA + 5.5556e-11 prot_P41338 -> 2 acetyl-CoA  (cytoplasm)
   Genes: ERG10 [YPL028W]

61. glycine-cleavage complex (lipoylprotein) (No1)
   H+ [mitochondrion] + L-glycine [mitochondrion] + lipoylprotein [mitochondrion] + 1.6898e-07 prot_P09624 [cytoplasm] + 1.6898e-07 prot_P39726 [cytoplasm] + 1.6898e-07 prot_P48015 [cytoplasm] + 1.6898e-07 prot_P49095 [cytoplasm] -> CO2 [mitochondrion] + S(8)-aminomethyldihydrolipoylprotein [mitochondrion]
   Genes: GCV3 [YAL044C] and GCV1 [YDR019C] and LPD1 [YFL018C] and GCV2 [YMR189W]

62. glycine-cleavage complex (lipoylprotein) (No1)
   S(8)-aminomethyldihydrolipoylprotein [mitochondrion] + THF [mitochondrion] + 1.6898e-07 prot_P09624 [cytoplasm] + 1.6898e-07 prot_P39726 [cytoplasm] + 1.6898e-07 prot_P48015 [cytoplasm] + 1.6898e-07 prot_P49095 [cytoplasm] -> 5,10-methylenetetrahydrofolate [mitochondrion] + ammonium [mitochondrion] + dihydrolipoylprotein [mitochondrion]
   Genes: GCV3 [YAL044C] and GCV1 [YDR019C] and LPD1 [YFL018C] and GCV2 [YMR189W]

63. glycine-cleavage complex (lipoylprotein) (No1)
   dihydrolipoylprotein [mitochondrion] + NAD [mitochondrion] + 1.6898e-07 prot_P09624 [cytoplasm] + 1.6898e-07 prot_P39726 [cytoplasm] + 1.6898e-07 prot_P48015 [cytoplasm] + 1.6898e-07 prot_P49095 [cytoplasm] -> H+ [mitochondrion] + lipoylprotein [mitochondrion] + NADH [mitochondrion]
   Genes: GCV3 [YAL044C] and GCV1 [YDR019C] and LPD1 [YFL018C] and GCV2 [YMR189W]